HeriocheirGB1 (maureencarey/paradigm): Fatty Acid Metabolism
Organism: an organism or community that the file does not name
4 reactions and 1 gene.
The model file names no subsystems; reactions are grouped by the subsystem or pathway that their identifiers have in BiGG, VMH, KEGG or MetaCyc, so a group may be only a fragment of its pathway.

1. Coniferonic acid:CoA ligase (AMP-forming)
   ATP + Coniferonic acid (18:4(5Z,9Z,12Z,15Z)) + CoA → AMP + Coniferonyl-coa + H+ + Diphosphate  (cytosol)
   Genes: HERIO_1505-t39_1-p1
   MetaNetX MNXR96442

2. Pinolenic acid:CoA ligase (AMP-forming)
   ATP + CoA + Pinolenic acid (18:3(5Z,9Z,12Z)) → AMP + Pinolenyl-coa + Diphosphate  (cytosol)
   Genes: HERIO_1505-t39_1-p1
   MetaNetX MNXR102318

3. Long-Chain-Fatty-Acid Coenzyme A Ligase
   ATP + CoA + Dodecanoate (n-C12:0) → AMP + Dodecanoyl-CoA (n-C12:0CoA) + Diphosphate  (cytosol)

4. Fatty acid  CoA ligase  tetradecenoate, EC 6.2.1.3
   ATP + CoA + Tetradecenoate (n-C14:1) → AMP + Diphosphate + Tetradecenoyl-CoA (n-C14:1CoA)  (cytosol)
   MetaNetX MNXR99148